Pathway: Carbon fixation pathways in prokaryotes - Chlamydia muridarum Nigg3 clone G0.1.1
KEGG pathway cmm00720
Organism: Chlamydia muridarum Nigg3 clone G0.1.1 (Prokaryotes > Bacteria > Chlamydiota > Chlamydia)
Projected from a reference pathway through KEGG orthologs, so not all of it need apply to this organism.
Only part of this genome's gene assignments is listed here.
Class: Metabolism > Energy metabolism

Carbon fixation is an important pathway for autotrophs living in various environments. Plants and cyanobacteria fix CO2 as organic compounds using solar energy mainly by the reductive pentose phosphate cycle (also called Calvin cycle, Calvin-Benson cycle, or Calvin-Benson-Bassham cycle). There are, at least, five additional carbon fixation pathways known to exist in autotrophic bacteria and archaea, which differ in reducing compounds, energy source, and oxygen sensitivity of enzymes. (i) The reductive citric acid cycle (Arnon-Buchanan cycle) is found in microaerophiles and anaerobes, such as green sulfur bacteria. In one complete turn of this cycle, four molecules of CO2 are fixed by the enzymes that are sensitive to oxygen, resulting in the production of one molecule of oxaloacetate, which is itself an intermediate of the cycle. (ii) The reductive acetyl-CoA pathway (Wood-Ljungdahl pathway) is found in strictly anaerobic bacteria and archaea (Proteobacteria, Planctomycetes, Spirochaetes, and Euryarchaeota), some of which are methane-forming. A bifunctional enzyme, carbon monoxide dehydrogenase/acetyl-CoA synthase, catalyzes the reactions from CO2 to CO and from CO2 to a methyl group, and then to generate acetyl-CoA. (iii) The 3-hydroxypropionate bicycle is found in some green non-sulphur bacteria of the family Chloroflexaceae. In one complete turn of this bicycle, three molecules of bicarbonate are converted into one molecule of pyruvate. In addition, this bicycle provides the secondary benefit of useful intermediates for biosynthesis: acetyl-CoA, glyoxylate, and succinyl-CoA. (iv) The hydroxypropionate-hydroxybutyrate cycle is found in aerobic Crenarchaeota, Acidianus, Metallosphaera, and Sulfolobales. Some of the intermediates and the carboxylation reactions are the same as in the 3-hydroxypropionate bicycle. One complete turn of this cycle generates two molecules of acetyl-CoA, one of which is reutilized in the the cycle and the other is removed for cell material biosynthesis. (v) The dicarboxylate-hydroxybutyrate cycle was named after its intermediates: succinate (a kind of dicarboxylate) and hydroxybutyrate. This cycle has been found only in Ignicoccus hospitals, a strictly anaerobic hyperthermophilic archaea. Recent genome study suggests that this cycle may exist in Desulfurococcales (to which Ignicoccus belongs) and Thermoproteales (a taxon close to the origin of archaea). The first half of the cycle, from acetyl-CoA to succinate-CoA, corresponds to the reductive citric acid cycle and the latter half of the cycle, from succinate-CoA to two molecules of acetyl-CoA, corresponds to the hydroxypropionate-hydroxybutyrate cycle.

Reactions:
Acetyl-CoA => Malonyl-CoA. ATP + Acetyl-CoA + HCO3- <=> ADP + Orthophosphate + Malonyl-CoA (R00742, EC 6.4.1.2). Catalysed by acetyl-CoA carboxylase, biotin carboxylase subunit: NC80_01970; acetyl-CoA carboxylase carboxyl transferase subunit alpha: NC80_02700; acetyl-CoA carboxylase carboxyl transferase subunit beta: NC80_02845.
Succinate <=> Fumarate. Quinone + Succinate <=> Hydroquinone + Fumarate (R02164, EC 1.3.5.1). Catalysed by succinate dehydrogenase flavoprotein subunit: NC80_04445; succinate dehydrogenase iron-sulfur subunit: sdhB (NC80_04440).
Fumarate <=> (S)-Malate. (S)-Malate <=> Fumarate + H2O (R01082, EC 4.2.1.2). Catalysed by fumarate hydratase, class II: NC80_01215.
Oxaloacetate => (S)-Malate. (S)-Malate + NAD+ <=> Oxaloacetate + NADH + H+ (R00342, EC 1.1.1.37). Catalysed by malate dehydrogenase: NC80_03300.
Succinate => Succinyl-CoA. ATP + Succinate + CoA <=> ADP + Orthophosphate + Succinyl-CoA (R00405, EC 6.2.1.5). Catalysed by succinyl-CoA synthetase alpha subunit: NC80_01040; succinyl-CoA synthetase beta subunit: NC80_01035.
10-Formyltetrahydrofolate => 5,10-Methenyltetrahydrofolate. 5,10-Methenyltetrahydrofolate + H2O <=> 10-Formyltetrahydrofolate + H+ (R01655, EC 3.5.4.9). Catalysed by methylenetetrahydrofolate dehydrogenase (NADP+) / methenyltetrahydrofolate cyclohydrolase: NC80_01745.
5,10-Methenyltetrahydrofolate => 5,10-Methylenetetrahydrofolate. 5,10-Methylenetetrahydrofolate + NADP+ <=> 5,10-Methenyltetrahydrofolate + NADPH (R01220, EC 1.5.1.5). Catalysed by methylenetetrahydrofolate dehydrogenase (NADP+) / methenyltetrahydrofolate cyclohydrolase: NC80_01745.
